# Phospholipid Biosynthesis CL(14:0/16:1(9Z)/18:1(9Z)/14:0) (SMP0602837, PW641931)

Organism: Escherichia coli O157:H7 str. Sakai
Category: Metabolite Pathway / Metabolic
Propagated by homology from PW001042

## Description
Phospholipids are membrane components in E. coli. The major phospholipids of E. coli are phosphatidylethanolamine, phosphatidylglycerol, and cardiolipin. All phospholipids contain sn-glycerol-3-phosphate esterified with fatty acids at the sn-1 and sn-2 positions. The reaction starts from a glycerone phosphate (dihydroxyacetone phosphate) produced in glycolysis. The glycerone phosphate is transformed into an sn-glycerol 3-phosphate (glycerol 3 phosphate) by NADPH-driven glycerol-3-phosphate dehydrogenase. sn-Glycerol 3-phosphate is transformed to a 1-acyl-sn-glycerol 3-phosphate (lysophosphatidic acid). This can be achieved by an sn-glycerol-3-phosphate acyltransferase that interacts either with a long-chain acyl-CoA or with an acyl-[acp]. The 1-acyl-sn-glycerol 3-phosphate is transformed into a 1,2-diacyl-sn-glycerol 3-phosphate (phosphatidic acid) through a 1-acylglycerol-3-phosphate O-acyltransferase. This compound is then converted into a CPD-diacylglycerol through a CTP phosphatidate cytididyltransferase. CPD-diacylglycerol can be transformed either into an L-1-phosphatidylserine or an L-1-phosphatidylglycerol-phosphate through a phosphatidylserine synthase or a phosphatidylglycerophosphate synthase, respectively. The L-1-phosphatidylserine transforms into L-1-phosphatidylethanolamine through a phosphatidylserine decarboxylase. On the other hand, L-1-phosphatidylglycerol-phosphate gets transformed into an L-1-phosphatidyl-glycerol through a phosphatidylglycerophosphatase. These 2 products combine to produce a cardiolipin and an ethanolamine. The L-1 phosphatidyl-glycerol can also interact with cardiolipin synthase resulting in a glycerol and a cardiolipin.

## References
PMID 8041620, PMID 9278503, PMID 16738553, PMID 10074094, PMID 6251087, PMID 6997313, PMID 1557036, PMID 2995358, PMID 2002065, PMID 9205837, PMID 3042771, PMID 7610040, PMID 3003065, PMID 8195097, PMID 9097040, PMID 2846511, PMID 8940025